KBase model GCF_001652465.1: One carbon pool by folate
Organism: Microbacterium aurantiacum
6 reactions and 4 genes.
The model file names no subsystems; reactions are grouped by the subsystem or pathway that their identifiers have in BiGG, VMH, KEGG or MetaCyc, so a group may be only a fragment of its pathway.

- NADP + 5-10-Methylenetetrahydrofolate <-> NADPH + 5-10-Methenyltetrahydrofolate in the cytosol. 5,10-methylenetetrahydrofolate:NADP+ oxidoreductase (EC 1.5.1.5), encoded by A8L33_RS06955. KEGG R01220.
- H2O + 5-10-Methenyltetrahydrofolate <-> H+ + 10-Formyltetrahydrofolate in the cytosol. 5,10-Methenyltetrahydrofolate 5-hydrolase(decyclizing) (EC 3.5.4.9), encoded by A8L33_RS06955. KEGG R01655.
- ATP + 5-Formyltetrahydrofolate -> ADP + Phosphate + 5-10-Methenyltetrahydrofolate in the cytosol. 5-Formyltetrahydrofolate cyclo-ligase (ADP-forming) (EC 6.3.3.2), encoded by A8L33_RS13110. KEGG R02301.
- NADP + Tetrahydrofolate <-> NADPH + H+ + Dihydrofolate in the cytosol. 5,6,7,8-Tetrahydrofolate:NADP+ oxidoreductase (EC 1.5.1.3), encoded by A8L33_RS08475 and A8L33_RS05435. KEGG R00939.
- NADP + Dihydrofolate <-> NADPH + H+ + Folate in the cytosol. Dihydrofolate:NADP+ oxidoreductase (EC 1.5.1.3), encoded by A8L33_RS05435 and A8L33_RS08475. KEGG R02236.
- NADH + H+ + 5-10-Methylenetetrahydrofolate -> NAD + 5-Methyltetrahydrofolate in the cytosol. 5-methyltetrahydrofolate:NAD+ oxidoreductase (EC 1.5.1.20), no gene assigned. KEGG R07168.

Genes: A8L33_RS06955, A8L33_RS13110, A8L33_RS05435, A8L33_RS08475